AGORA2 Campylobacter jejuni subsp jejuni LMG 23357: Aminosugar metabolism
Organism: Campylobacter jejuni subsp jejuni LMG 23357
11 reactions and 15 genes.

1. N-Acetylneuraminate 9-Phosphate Pyruvate-Lyase (Pyruvate-Phosphorylating), EC 2.5.1.57
   N-acetyl-D-mannosamine 6-phosphate(2-) + H2O + Phosphoenolpyruvate -> N-Acetylneuraminate 9-phosphate + phosphate  (cytosol)
   Genes: WP_002880668.1

2. UDPglucosamine 4-epimerase
   UDP-glucosamine <-> UDP-galactosamine  (cytosol)
   Genes: CJE133_RS05375 or WP_002852683.1

3. Glutamine-Fructose-6-Phosphate Transaminase, EC 2.6.1.16
   D-Fructose 6-phosphate + L-glutamine -> D-Glucosamine 6-phosphate + L-glutamate  (cytosol)
   Genes: 889246.3.1346.peg

4. UDP-N-Acetylglucosamine Diphosphorylase, EC 2.7.7.23
   N-Acetyl-D-glucosamine 1-phosphate + H+ + UTP -> Diphosphate + UDP-N-acetyl-alpha-D-glucosamine(2-)  (cytosol)
   Genes: 889246.3.1382_5_4.peg

5. UDP-N-acetylglucosamine 2-epimerase, EC 5.1.3.14
   UDP-N-acetyl-alpha-D-glucosamine(2-) <-> UDP-N-acetyl-D-mannosamine  (cytosol)
   Genes: WP_002880553.1 or CJE133_RS06545

6. UDP-N-acetyl-D-glucosamine 2-epimerase (Hydrolysis), EC 3.2.1.183, 5.1.3.14, 5.1.3.7
   H2O + UDP-N-acetyl-alpha-D-glucosamine(2-) <-> N-acetyl-D-mannosamine + H+ + UDP  (cytosol)
   Genes: CJE133_RS06545 or WP_002880553.1

7. N-acetylneuraminate synthase, EC 2.5.1.56, 4.1.3.19
   N-acetyl-D-mannosamine + H2O + Phosphoenolpyruvate -> N-acetylneuraminate + phosphate  (cytosol)
   Genes: (WP_002880556.1 or CJE133_RS06540) or WP_002880668.1

8. CMP Sialic Acid Synthase, EC 2.7.7.43
   N-acetylneuraminate + CTP -> CMP-N-acetyl-beta-neuraminate(2-) + Diphosphate  (cytosol)
   Genes: CJE133_RS02110 or CJE133_RS07405

9. UDP-N-Acetylglucosamine 4-Epimerase, EC 5.1.3.7
   UDP-N-acetyl-alpha-D-glucosamine(2-) <-> UDP-N-acetyl-D-galactosamine(2-)  (cytosol)
   Genes: CJE133_RS05375 or WP_002852683.1

10. UDP-N-acetylglucosamine acyltransferase, EC 2.3.1.129
   (R)-3-Hydroxytetradecanoyl-[acyl-carrier protein] + UDP-N-acetyl-alpha-D-glucosamine(2-) <-> acyl carrier protein + UDP-3-O-(3-hydroxytetradecanoyl)-N-acetylglucosamine  (cytosol)
   Genes: CJE133_RS06620 or WP_002854387.1

11. UDP-N-acetylglucosamine 1-carboxyvinyltransferase (EC 2.5.1.7)
   Phosphoenolpyruvate + UDP-N-acetyl-alpha-D-glucosamine(2-) <-> phosphate + UDP-N-acetyl-3-O-(1-carboxyvinyl)-D-glucosamine  (cytosol)
   Genes: CJE133_RS01570 or WP_002881569.1